A KEGG organism pathway
Organism: Sesamum indicum (sesame) (Eukaryotes > Plants > Eudicots > Sesame family) (part 12 of 13)
Projected from a reference pathway through KEGG orthologs, so not all of it need apply to this organism.

## Further reactions
- IDP <=> IMP. IDP + H2O <=> IMP + Orthophosphate (R00961, EC 3.6.1.5). Catalysed by apyrase: 105159965; apyrase: 105170629, 105175913.
- ITP <=> IMP. ITP + H2O <=> IMP + Diphosphate (R00720, EC 3.6.1.66). Catalysed by XTP/dITP diphosphohydrolase: 105158643.
- ITP <=> IDP. ATP + IDP <=> ADP + ITP (R00722, EC 2.7.4.6). Catalysed by nucleoside-diphosphate kinase: NDPK2, NDPK3, 105173245, 105179899.
- Ethanol <=> Acetaldehyde. Ethanol + NADP+ <=> Acetaldehyde + NADPH + H+ (R00746, EC 1.1.1.2). Catalysed by alcohol dehydrogenase (NADP+): 105174486, 105174487, 105174488, 105174621.
- Ethanol <=> Acetaldehyde. Ethanol + NAD+ <=> Acetaldehyde + NADH + H+ (R00754, EC 1.1.1.1). Catalysed by alcohol dehydrogenase: LOC105156063, LOC105157374, LOC105164416; S-(hydroxymethyl)glutathione dehydrogenase / alcohol dehydrogenase: 105160197, 105163593, 105164765, 105164860, HOT5, 105178015; alcohol dehydrogenase class-P: LOC105156063, LOC105157374, LOC105164416, LOC105155589, ADH1, LOC105179807, LOC105179844.
- 2-(alpha-Hydroxyethyl)thiamine diphosphate <=> Acetaldehyde. Acetaldehyde + Thiamin diphosphate <=> 2-(alpha-Hydroxyethyl)thiamine diphosphate (R00755, EC 4.1.1.1). Catalysed by pyruvate decarboxylase: 105157189, 105174135, 105174592, 105175619.
- Sucrose 6'-phosphate <=> UDP-glucose. UDP-glucose + D-Fructose 6-phosphate <=> UDP + Sucrose 6'-phosphate (R00766, EC 2.4.1.14). Catalysed by sucrose-phosphate synthase: SPS1F (105162148), LOC105166439 (105166439), LOC105172946 (105172946), ATSPS4F (105174736), SPS3F (105179612).
- D-Sorbitol <=> D-Fructose. D-Sorbitol + NAD+ <=> D-Fructose + NADH + H+ (R00875, EC 1.1.1.14). Catalysed by L-iditol 2-dehydrogenase: 105160529.
- Dolichyl phosphate D-mannose <=> GDP-mannose + Dolichyl phosphate. GDP-mannose + Dolichyl phosphate <=> GDP + Dolichyl phosphate D-mannose (R01009, EC 2.4.1.83). Catalysed by dolichol-phosphate mannosyltransferase: DPMS1 (105164135); dolichol phosphate-mannose biosynthesis regulatory protein: DPMS2; dolichol-phosphate mannosyltransferase subunit 3: 105159527, 105176118.
- D-Ribose <=> D-Ribose 5-phosphate. ATP + D-Ribose <=> ADP + D-Ribose 5-phosphate (R01051, EC 2.7.1.15). Catalysed by ribokinase: 105165484.
- ADP-ribose <=> D-Ribose 5-phosphate. ADP-ribose + H2O <=> AMP + D-Ribose 5-phosphate (R01054, EC 3.6.1.13, 3.6.1.53). Catalysed by manganese-dependent ADP-ribose/CDP-alcohol diphosphatase: 105157296, 105179367; ADP-ribose/FAD diphosphatase: NUDX23.
- L-Asparagine <=> 3-Cyano-L-alanine. L-Asparagine <=> 3-Cyano-L-alanine + H2O (R01267, EC 3.5.5.4, 4.2.1.65). Catalysed by beta-cyano-L-alanine hydratase/nitrilase: NIT4.
- Nicotinamide-beta-riboside <=> Nicotinamide. Nicotinamide-beta-riboside + H2O <=> Nicotinamide + D-Ribose (R01273, EC 3.2.2.3). Catalysed by uridine nucleosidase: URH2, 105161768, 105174088.
- 2-Oxosuccinamate <=> Oxaloacetate. 2-Oxosuccinamate + H2O <=> Oxaloacetate + Ammonia (R00348, EC 3.5.1.3). Catalysed by omega-amidase: 105161905, 105179571.
- Phenyllactate <=> Phenylpyruvate. Phenyllactate + NAD+ <=> Phenylpyruvate + NADH + H+ (R01370, EC 1.1.1.237). Catalysed by hydroxyphenylpyruvate reductase: 105157644.
- Phenyllactate <=> Phenylpyruvate. Phenyllactate + NADP+ <=> Phenylpyruvate + NADPH + H+ (R01371, EC 1.1.1.237). Catalysed by hydroxyphenylpyruvate reductase: 105157644.
- Acyl-[acyl-carrier protein] <=> trans-2,3-Dehydroacyl-[acyl-carrier protein]. Acyl-[acyl-carrier protein] + NADP+ <=> trans-2,3-Dehydroacyl-[acyl-carrier protein] + NADPH + H+ (R01404, EC 1.3.1.10, 1.3.1.-). Catalysed by enoyl-[acyl-carrier protein] reductase I: 105159689, 105162497, 105163601; mitochondrial enoyl-[acyl-carrier protein] reductase / trans-2-enoyl-CoA reductase: 105170348.
- 1,4-beta-D-Xylan <=> D-Xylose. D-Xylose + 1,4-beta-D-Xylan <=> 1,4-beta-D-Xylan + H2O (R01433, EC 3.2.1.37). Catalysed by xylan 1,4-beta-xylosidase: 105169194, 105169195, 105172593.
- D-Xylose <=> D-Xylulose (R01432, EC 5.3.1.5). Catalysed by xylose isomerase: 105155664, 105162860.
- alpha-D-Xylose 1-phosphate <=> UDP-D-xylose. UTP + alpha-D-Xylose 1-phosphate <=> Diphosphate + UDP-D-xylose (R01471, EC 2.7.7.64). Catalysed by UDP-sugar pyrophosphorylase: USP.
- Deoxycytidine <=> dCMP. dCMP + H2O <=> Deoxycytidine + Orthophosphate (R01664, EC 3.1.3.5, 3.1.3.89). Catalysed by 5'/3'-nucleotidase: 105157763, 105163426, 105171345; 5'-deoxynucleotidase: 105155626, 105156442.
- Butanoic acid <=> Butanoyl-CoA. ATP + Butanoic acid + CoA <=> AMP + Diphosphate + Butanoyl-CoA (R01176, EC 6.2.1.2). Catalysed by acetate/butyrate---CoA ligase: LOC105156854, LOC105178908.
- Pyridoxal <=> Pyridoxine. Pyridoxine + NADP+ <=> Pyridoxal + NADPH + H+ (R01708, EC 1.1.1.65). Catalysed by pyridoxine 4-dehydrogenase: PLR1 (105160294).
- Pyridoxal <=> Pyridoxamine. Pyridoxamine + H2O + Oxygen <=> Pyridoxal + Ammonia + Hydrogen peroxide (R01710, EC 1.4.3.5). Catalysed by pyridoxamine 5'-phosphate oxidase: 105173070.
- Pyridoxal <=> Pyridoxine. Pyridoxine + Oxygen <=> Pyridoxal + Hydrogen peroxide (R01711, EC 1.4.3.5). Catalysed by pyridoxamine 5'-phosphate oxidase: 105173070.
- (R)-S-Lactoylglutathione <=> (R)-Lactate. (R)-S-Lactoylglutathione + H2O <=> Glutathione + (R)-Lactate (R01736, EC 3.1.2.6). Catalysed by hydroxyacylglutathione hydrolase: 105158702, GLY2 (105166960).
- ADP-ribose <=> alpha-D-Ribose 1-phosphate. ADP-ribose + H2O <=> alpha-D-Ribose 1-phosphate + AMP (R01885, EC 3.6.1.21). Catalysed by ADP-sugar diphosphatase: NUDX14.
- D-Glucosamine <=> D-Glucosamine 6-phosphate. ATP + D-Glucosamine <=> ADP + D-Glucosamine 6-phosphate (R01961, EC 2.7.1.1). Catalysed by hexokinase: 105157693, 105163645, 105163668, HXK3, 105170913, 105173552, HKL3.
- O-Acetyl-L-homoserine <=> L-Homocysteine. O-Acetyl-L-homoserine + Thiosulfate + Thioredoxin + H+ <=> L-Homocysteine + Sulfite + Thioredoxin disulfide + Acetate (R02026). Catalysed by cystathionine gamma-synthase: 105167647, 105177271.
- Imidazole-4-acetaldehyde <=> Imidazole-4-acetate. Imidazole-4-acetaldehyde + NAD+ + H2O <=> Imidazole-4-acetate + NADH + H+ (R04065, EC 1.2.1.3). Catalysed by aldehyde dehydrogenase (NAD+): 105155310, 105156602, 105157191, ALDH3H1, 105163575, ALDH2B7, ALDH3F1; aldehyde dehydrogenase family 7 member A1: ALDH7B4.
- 5alpha-Pregnane-3,20-dione <=> Progesterone. 5alpha-Pregnane-3,20-dione + NADP+ <=> Progesterone + NADPH + H+ (R02208, EC 1.3.1.22). Catalysed by 3-oxo-5-alpha-steroid 4-dehydrogenase 3 / polyprenol reductase: 105169751.
- Arachidonate <=> Phosphatidylcholine. Phosphatidylcholine + H2O <=> 1-Acyl-sn-glycero-3-phosphocholine + Arachidonate (R01317, EC 3.1.1.4). Catalysed by secretory phospholipase A2: PLA2-ALPHA; TAG lipase / steryl ester hydrolase / phospholipase A2 / LPA acyltransferase: 105159874, 105162570.
- Nicotinamide-beta-riboside <=> Nicotinamide D-ribonucleotide. Nicotinamide D-ribonucleotide + H2O <=> Nicotinamide-beta-riboside + Orthophosphate (R02323, EC 3.1.3.5, 3.1.3.-). Catalysed by 5'/3'-nucleotidase: 105157763, 105163426, 105171345; pyrimidine and pyridine-specific 5'-nucleotidase: 105160531.
- Nicotinamide D-ribonucleotide <=> NAD+. NAD+ + H2O <=> AMP + Nicotinamide D-ribonucleotide (R00103, EC 3.6.1.22, 3.6.1.9). Catalysed by ectonucleotide pyrophosphatase/phosphodiesterase family member 1/3: LOC105161844, LOC105173612; NAD+ diphosphatase: NUDX19.
- Nicotinamide D-ribonucleotide <=> NAD+. ATP + Nicotinamide D-ribonucleotide <=> Diphosphate + NAD+ (R00137, EC 2.7.7.1, 2.7.7.18). Catalysed by nicotinamide mononucleotide adenylyltransferase: 105160353.
- Deoxycytidine <=> Deoxyuridine. Deoxycytidine + H2O <=> Deoxyuridine + Ammonia (R02485, EC 3.5.4.5). Catalysed by cytidine deaminase: CDA1.
- Deoxyuridine <=> dUMP. ATP + Deoxyuridine <=> ADP + dUMP (R02099, EC 2.7.1.21). Catalysed by thymidine kinase: 105175255, TK1A.
- Deoxyuridine <=> dUMP. dUMP + H2O <=> Deoxyuridine + Orthophosphate (R02102, EC 3.1.3.5, 3.1.3.89). Catalysed by 5'/3'-nucleotidase: 105157763, 105163426, 105171345; 5'-deoxynucleotidase: 105155626, 105156442.
- Cinnamaldehyde <=> Cinnamoyl-CoA. Cinnamaldehyde + CoA + NADP+ <=> Cinnamoyl-CoA + NADPH + H+ (R02506, EC 1.2.1.44). Catalysed by cinnamoyl-CoA reductase: 105158313, 105165128.
- Cinnamoyl-CoA <=> trans-Cinnamate. ATP + trans-Cinnamate + CoA <=> AMP + Diphosphate + Cinnamoyl-CoA (R02255, EC 6.2.1.12). Catalysed by 4-coumarate--CoA ligase: 105155681, 105158263, 105165431, 4CL3, 105166964, 105168386, 105168716, 105168813, 105170261, 105172728, 105176269, ACOS5.
- (R)-S-Lactoylglutathione <=> Methylglyoxal. (R)-S-Lactoylglutathione <=> Glutathione + Methylglyoxal (R02530, EC 4.4.1.5). Catalysed by lactoylglutathione lyase: 105164752, 105170260, 105173539, GLX1 (105175336).
- Prostaglandin F2alpha <=> Prostaglandin E2. Prostaglandin F2alpha + NADP+ <=> Prostaglandin E2 + NADPH + H+ (R02581, EC 1.1.1.184, 1.1.1.189). Catalysed by carbonyl reductase 1: 105158283, 105165498, 105172075.
- Prostaglandin E2 <=> Prostaglandin H2. Prostaglandin H2 <=> Prostaglandin E2 (R02265, EC 5.3.99.3). Catalysed by microsomal prostaglandin-E synthase 2: 105159356, 105165991.
- N-Trimethyl-2-aminoethylphosphonate <=> CMP-N-trimethyl-2-aminoethylphosphonate. CTP + N-Trimethyl-2-aminoethylphosphonate <=> Diphosphate + CMP-N-trimethyl-2-aminoethylphosphonate (R02590, EC 2.7.7.15). Catalysed by choline-phosphate cytidylyltransferase: 105167440, 105178588.
- beta-D-Fructose 2,6-bisphosphate <=> beta-D-Fructose 6-phosphate. beta-D-Fructose 2,6-bisphosphate + H2O <=> beta-D-Fructose 6-phosphate + Orthophosphate (R02731, EC 3.1.3.46). Catalysed by 6-phosphofructo-2-kinase / fructose-2,6-biphosphatase 3: F2KP (105163953).
- beta-D-Fructose 6-phosphate <=> alpha-D-Glucose 6-phosphate. alpha-D-Glucose 6-phosphate <=> beta-D-Fructose 6-phosphate (R02740, EC 5.3.1.9). Catalysed by glucose-6-phosphate isomerase: PGI1, 105166151.
- 2-Deoxy-D-ribose 5-phosphate <=> Deoxyribose. 2-Deoxy-D-ribose 5-phosphate + ADP <=> Deoxyribose + ATP (R02750, EC 2.7.1.15). Catalysed by ribokinase: 105165484.
- 3-Oxoacyl-[acyl-carrier protein] <=> (3R)-3-Hydroxyacyl-[acyl-carrier protein]. (3R)-3-Hydroxyacyl-[acyl-carrier protein] + NADP+ <=> 3-Oxoacyl-[acyl-carrier protein] + NADPH + H+ (R02767, EC 1.1.1.100). Catalysed by 3-oxoacyl-[acyl-carrier protein] reductase: 105156680, 105159642, 105162471, 105168376, 110011243.
- (3R)-3-Hydroxyacyl-[acyl-carrier protein] <=> trans-2,3-Dehydroacyl-[acyl-carrier protein]. (3R)-3-Hydroxyacyl-[acyl-carrier protein] <=> trans-2,3-Dehydroacyl-[acyl-carrier protein] + H2O (R10208, EC 4.2.1.59). Catalysed by 3-hydroxyacyl-[acyl-carrier-protein] dehydratase: 105169209.
- UDPMurNAc(oyl-L-Ala-D-gamma-Glu-L-Lys-D-Ala-D-Ala) <=> MurAc(oyl-L-Ala-D-gamma-Glu-L-Lys-D-Ala-D-Ala)-diphospho-undecaprenol. UDPMurNAc(oyl-L-Ala-D-gamma-Glu-L-Lys-D-Ala-D-Ala) + di-trans,poly-cis-Undecaprenyl phosphate <=> UMP + MurAc(oyl-L-Ala-D-gamma-Glu-L-Lys-D-Ala-D-Ala)-diphospho-undecaprenol (R05629, EC 2.7.8.13). Catalysed by phospho-N-acetylmuramoyl-pentapeptide-transferase: TRANS11.
- XTP <=> Xanthosine 5'-phosphate. XTP + H2O <=> Xanthosine 5'-phosphate + Diphosphate (R02720, EC 3.6.1.66). Catalysed by XTP/dITP diphosphohydrolase: 105158643.
- Tropine <=> Tropinone. Tropine + NADP+ <=> Tropinone + NADPH + H+ (R02832, EC 1.1.1.206). Catalysed by tropinone reductase I: 105155909, 105160950, 105170641, 105174480.
- Pantetheine <=> Pantetheine 4'-phosphate. ATP + Pantetheine <=> ADP + Pantetheine 4'-phosphate (R02971, EC 2.7.1.33). Catalysed by type II pantothenate kinase: 105156610, 105168265.
- Leukotriene B4 <=> Leukotriene A4. Leukotriene A4 + H2O <=> Leukotriene B4 (R03057, EC 3.3.2.6). Catalysed by leukotriene-A4 hydrolase: LOC105166640 (105166640), LOC105166641 (105166641).
- 3-Mercaptolactate <=> Mercaptopyruvate. 3-Mercaptolactate + NAD+ <=> Mercaptopyruvate + NADH + H+ (R03104, EC 1.1.1.27). Catalysed by L-lactate dehydrogenase: 105164308.
- Kaempferol <=> Dihydrokaempferol. Dihydrokaempferol + 2-Oxoglutarate + Oxygen <=> Kaempferol + Succinate + CO2 + H2O (R03126, EC 1.14.20.6). Catalysed by flavonol synthase: 105155397, FLS1.
- O-Acetyl-L-homoserine <=> L-Cystathionine. O-Acetyl-L-homoserine + L-Cysteine <=> L-Cystathionine + Acetate (R03217, EC 2.5.1.48). Catalysed by cystathionine gamma-synthase: 105167647, 105177271.
- 4-Trimethylammoniobutanal <=> 4-Trimethylammoniobutanoate. 4-Trimethylammoniobutanal + NAD+ + H2O <=> 4-Trimethylammoniobutanoate + NADH + H+ (R03283, EC 1.2.1.3). Catalysed by aldehyde dehydrogenase (NAD+): 105155310, 105156602, 105157191, ALDH3H1, 105163575, ALDH2B7, ALDH3F1; aldehyde dehydrogenase family 7 member A1: ALDH7B4.
- (R)-3-(4-Hydroxyphenyl)lactate <=> 3-(4-Hydroxyphenyl)pyruvate. (R)-3-(4-Hydroxyphenyl)lactate + NAD+ <=> 3-(4-Hydroxyphenyl)pyruvate + NADH + H+ (R03337, EC 1.1.1.237). Catalysed by hydroxyphenylpyruvate reductase: 105157644.
- (R)-3-(4-Hydroxyphenyl)lactate <=> 3-(4-Hydroxyphenyl)pyruvate. (R)-3-(4-Hydroxyphenyl)lactate + NADP+ <=> 3-(4-Hydroxyphenyl)pyruvate + NADPH + H+ (R03339, EC 1.1.1.237). Catalysed by hydroxyphenylpyruvate reductase: 105157644.
- (R)-3-(3,4-Dihydroxyphenyl)lactate <=> 3-(3,4-Dihydroxyphenyl)pyruvate. (R)-3-(3,4-Dihydroxyphenyl)lactate + NAD+ <=> 3-(3,4-Dihydroxyphenyl)pyruvate + NADH + H+ (R03373, EC 1.1.1.237). Catalysed by hydroxyphenylpyruvate reductase: 105157644.
- 1D-myo-Inositol 3,4,5,6-tetrakisphosphate <=> 1D-myo-Inositol 1,3,4,5,6-pentakisphosphate. ATP + 1D-myo-Inositol 3,4,5,6-tetrakisphosphate <=> ADP + 1D-myo-Inositol 1,3,4,5,6-pentakisphosphate (R03479, EC 2.7.1.134). Catalysed by inositol-1,3,4-trisphosphate 5/6-kinase / inositol-tetrakisphosphate 1-kinase: LOC105159068, ITPK1, LOC105165150, LOC105169348, LOC105179082.
- 2-Hydroxyglutarate <=> 2-Oxoglutarate. 2-Hydroxyglutarate + FAD <=> 2-Oxoglutarate + FADH2 (R03534, EC 1.1.99.2). Catalysed by 2-hydroxyglutarate dehydrogenase: 105159876.
- 3'-AMP <=> Adenosine. 3'-AMP + H2O <=> Adenosine + Orthophosphate (R01562, EC 3.1.3.6). Catalysed by 5'/3'-nucleotidase: 105157763, 105163426, 105171345.
- 3'-UMP <=> Uridine. 3'-UMP + H2O <=> Uridine + Orthophosphate (R01877, EC 3.1.3.6). Catalysed by 5'/3'-nucleotidase: 105157763, 105163426, 105171345.
- Cyanate <=> Carbamate. Cyanate + H+ + HCO3- <=> CO2 + Carbamate (R03546, EC 4.2.1.104). Catalysed by cyanate lyase: CYN (105171754).
- Carbamate <=> Carbamoyl phosphate. ATP + Carbamate <=> ADP + Carbamoyl phosphate (R01395, EC 6.3.5.5). Catalysed by carbamoyl-phosphate synthase large subunit: CARB; carbamoyl-phosphate synthase small subunit: CARA.
- L-Selenocysteine <=> L-Alanine + Hydrogen selenide. L-Selenocysteine + Reduced acceptor <=> Hydrogen selenide + L-Alanine + Acceptor (R03599, EC 4.4.1.16). Catalysed by cysteine desulfurase / selenocysteine lyase: CPNIFS (105158008).
- (9Z,11E)-(13S)-13-Hydroperoxyoctadeca-9,11-dienoic acid <=> Linoleate. Linoleate + Oxygen <=> (9Z,11E)-(13S)-13-Hydroperoxyoctadeca-9,11-dienoic acid (R03626, EC 1.13.11.12). Catalysed by lipoxygenase: 105157809, 105163543, 105163615, LOX6.
- Linoleate <=> Phosphatidylcholine. Phosphatidylcholine + H2O <=> 1-Acyl-sn-glycero-3-phosphocholine + Linoleate (R07064, EC 3.1.1.4). Catalysed by secretory phospholipase A2: PLA2-ALPHA; TAG lipase / steryl ester hydrolase / phospholipase A2 / LPA acyltransferase: 105159874, 105162570.
- Glutaminyl-tRNA <=> L-Glutamine. ATP + L-Glutamine + tRNA(Gln) <=> AMP + Diphosphate + Glutaminyl-tRNA (R03652, EC 6.1.1.18). Catalysed by glutaminyl-tRNA synthetase: 105156371, OVA9 (105160794).
- Aminoacetone <=> Methylglyoxal. Aminoacetone + H2O + Oxygen <=> Methylglyoxal + Ammonia + Hydrogen peroxide (R02529, EC 1.4.3.21). Catalysed by primary-amine oxidase: LOC105157267, LOC105164213, LOC105164214, LOC105171340, LOC105171578, LOC105171579, LOC105172783, LOC105179376.
- Phylloquinone <=> Phylloquinol. Phylloquinone + NADH + H+ <=> Phylloquinol + NAD+ (R03816, EC 1.6.5.2). Catalysed by NAD(P)H dehydrogenase (quinone): 105165173, 105172872, 105174791, 105175436, 105176181, 105176750.
- Tryparedoxin <=> Tryparedoxin disulfide. 2'-Deoxyribonucleoside diphosphate + Tryparedoxin disulfide + H2O <=> Ribonucleoside diphosphate + Tryparedoxin (R08363, EC 1.17.4.1). Catalysed by ribonucleoside-diphosphate reductase subunit M1: RNR1; ribonucleoside-diphosphate reductase subunit M2: RNR2A, 105176244, 105177429.
- Protein lysine <=> Protein N6-methyl-L-lysine. Protein lysine + S-Adenosyl-L-methionine <=> Protein N6-methyl-L-lysine + S-Adenosyl-L-homocysteine (R03875, EC 2.1.1.354, 2.1.1.355, 2.1.1.356, 2.1.1.357, 2.1.1.368, 2.1.1.369, 2.1.1.60). Catalysed by [histone H3]-lysine9 N-trimethyltransferase EHMT: 105158616, 105164786, 105171817, SUVH4 (105177488); [histone H3]-lysine4/36 N-trimethyltransferase SMYD: SDG37 (105176563); [histone H3]-lysine27 N-trimethyltransferase EZH2: SWN (105165191); [histone H3]-lysine36 N-dimethyltransferase SETMAR: SDG20 (105173917); calmodulin-lysine N-methyltransferase: 105175991; [histone H3]-lysine4 N-trimethyltransferase ATXR3: LOC105178519 (105178519), LOC105178520 (105178520); [histone H3]-lysine9 N-dimethyltransferase: LOC105155786 (105155786), LOC105162817 (105162817); [histone H3]-lysine27 N-methyltransferase: ATXR6 (105160321), ATXR5 (105178107).
- Protein N6-methyl-L-lysine <=> Protein N6,N6-dimethyl-L-lysine. S-Adenosyl-L-methionine + Protein N6-methyl-L-lysine <=> S-Adenosyl-L-homocysteine + Protein N6,N6-dimethyl-L-lysine (R04866, EC 2.1.1.354, 2.1.1.355, 2.1.1.356, 2.1.1.357, 2.1.1.368, 2.1.1.60). Catalysed by [histone H3]-lysine9 N-trimethyltransferase EHMT: 105158616, 105164786, 105171817, SUVH4; [histone H3]-lysine4/36 N-trimethyltransferase SMYD: SDG37; [histone H3]-lysine27 N-trimethyltransferase EZH2: SWN; [histone H3]-lysine36 N-dimethyltransferase SETMAR: SDG20; calmodulin-lysine N-methyltransferase: 105175991; [histone H3]-lysine4 N-trimethyltransferase ATXR3: LOC105178519, LOC105178520; [histone H3]-lysine9 N-dimethyltransferase: LOC105155786, LOC105162817.
- Protein N6,N6-dimethyl-L-lysine <=> Protein N6,N6,N6-trimethyl-L-lysine. S-Adenosyl-L-methionine + Protein N6,N6-dimethyl-L-lysine <=> S-Adenosyl-L-homocysteine + Protein N6,N6,N6-trimethyl-L-lysine (R04867, EC 2.1.1.354, 2.1.1.355, 2.1.1.356, 2.1.1.60). Catalysed by [histone H3]-lysine9 N-trimethyltransferase EHMT: 105158616, 105164786, 105171817, SUVH4; [histone H3]-lysine4/36 N-trimethyltransferase SMYD: SDG37; [histone H3]-lysine27 N-trimethyltransferase EZH2: SWN; calmodulin-lysine N-methyltransferase: 105175991; [histone H3]-lysine4 N-trimethyltransferase ATXR3: LOC105178519, LOC105178520.
- Glutaminyl-tRNA <=> L-Glutamyl-tRNA(Gln). Glutaminyl-tRNA + L-Glutamate + Orthophosphate + ADP <=> L-Glutamyl-tRNA(Gln) + L-Glutamine + ATP + H2O (R03905, EC 6.3.5.7). Catalysed by aspartyl-tRNA(Asn)/glutamyl-tRNA(Gln) amidotransferase subunit A: 105176836; aspartyl-tRNA(Asn)/glutamyl-tRNA(Gln) amidotransferase subunit B: GATB (105171814); aspartyl-tRNA(Asn)/glutamyl-tRNA(Gln) amidotransferase subunit C: 105174139.
- 1,4-beta-D-Xylan <=> UDP-D-xylose. UDP-D-xylose + 1,4-beta-D-Xylan <=> UDP + 1,4-beta-D-Xylan (R03928, EC 2.4.2.24). Catalysed by 1,4-beta-D-xylan synthase: CSLD5 (105163083).
- 3'-CMP <=> Cytidine. 3'-CMP + H2O <=> Cytidine + Orthophosphate (R02370, EC 3.1.3.6). Catalysed by 5'/3'-nucleotidase: 105157763, 105163426, 105171345.
- 3-Hydroxyisovaleryl-CoA <=> 3-Methylcrotonyl-CoA. 3-Hydroxyisovaleryl-CoA <=> 3-Methylcrotonyl-CoA + H2O (R04137, EC 4.2.1.17). Catalysed by enoyl-CoA hydratase: ECHIA.
- Globoside <=> alpha-D-Galactosyl-(1->4)-beta-D-galactosyl-(1->4)-beta-D-glucosyl-(1<->1)-ceramide. alpha-D-Galactosyl-(1->4)-beta-D-galactosyl-(1->4)-beta-D-glucosyl-(1<->1)-ceramide + N-Acetyl-D-galactosamine <=> Globoside + H2O (R04184, EC 3.2.1.52). Catalysed by hexosaminidase: HEXO1, HEXO3, HEXO2.
- alpha-D-Galactosyl-(1->4)-beta-D-galactosyl-(1->4)-beta-D-glucosyl-(1<->1)-ceramide <=> Lactosylceramide. alpha-D-Galactosyl-(1->4)-beta-D-galactosyl-(1->4)-beta-D-glucosyl-(1<->1)-ceramide + H2O <=> D-Galactose + Lactosylceramide (R03618, EC 3.2.1.22). Catalysed by alpha-galactosidase: LOC105156146, LOC105157383, LOC105160175, LOC105160803, LOC105160805, LOC105166991.
- (2S,3S)-3-Hydroxy-2-methylbutanoyl-CoA <=> 2-Methylbut-2-enoyl-CoA. (2S,3S)-3-Hydroxy-2-methylbutanoyl-CoA <=> 2-Methylbut-2-enoyl-CoA + H2O (R04204, EC 4.2.1.17). Catalysed by enoyl-CoA hydratase: ECHIA.
- 2-Methylbut-2-enoyl-CoA <=> (S)-2-Methylbutanoyl-CoA. (S)-2-Methylbutanoyl-CoA + Acceptor <=> 2-Methylbut-2-enoyl-CoA + Reduced acceptor (R03172, EC 1.3.8.7). Catalysed by acyl-CoA dehydrogenase: IBR3.
- 2-Aminoethylphosphonate <=> CMP-2-aminoethylphosphonate. CTP + 2-Aminoethylphosphonate <=> Diphosphate + CMP-2-aminoethylphosphonate (R04247, EC 2.7.7.14). Catalysed by ethanolamine-phosphate cytidylyltransferase: 105173864, 105173868, PECT1.
- CMP-2-aminoethylphosphonate <=> Diacylglyceryl-2-aminoethylphosphonate. CMP-2-aminoethylphosphonate + 1,2-Diacyl-sn-glycerol <=> CMP + Diacylglyceryl-2-aminoethylphosphonate (R04920, EC 2.7.8.1). Catalysed by ethanolaminephosphotransferase: 105156445, 105161554.
- O-1-Alk-1-enyl-2-acyl-sn-glycero-3-phosphoethanolamine <=> 1-Alkenyl-2-acylglycerol. O-1-Alk-1-enyl-2-acyl-sn-glycero-3-phosphoethanolamine + H2O <=> 1-Alkenyl-2-acylglycerol + Ethanolamine phosphate (R07381, EC 3.1.4.3). Catalysed by phospholipase C: 105158142, NPC2, NPC1, 105166126, 105168143, 105168153.
- O-1-Alk-1-enyl-2-acyl-sn-glycero-3-phosphoethanolamine <=> 1-Alkenyl-2-acylglycerol. O-1-Alk-1-enyl-2-acyl-sn-glycero-3-phosphoethanolamine + CMP <=> 1-Alkenyl-2-acylglycerol + CDP-ethanolamine (R07384, EC 2.7.8.1). Catalysed by ethanolaminephosphotransferase: 105156445, 105161554.
- O-1-Alk-1-enyl-2-acyl-sn-glycero-3-phosphoethanolamine <=> 2-Acyl-1-(1-alkenyl)-sn-glycero-3-phosphate. O-1-Alk-1-enyl-2-acyl-sn-glycero-3-phosphoethanolamine + H2O <=> 2-Acyl-1-(1-alkenyl)-sn-glycero-3-phosphate + Ethanolamine (R07385, EC 3.1.4.4). Catalysed by phospholipase D1/2: 105155913, PLDP1, 105157338, PLDEPSILON, 105158388, 105159372, 105162121, 105164160, 105164405, 105165955, 105171559, 105171745, 105172403, PLDDELTA; phospholipase D3/4: LOC105164861.
- Phosphatidylinositol-3,4,5-trisphosphate <=> 1-Phosphatidyl-D-myo-inositol 4,5-bisphosphate. Phosphatidylinositol-3,4,5-trisphosphate + H2O <=> 1-Phosphatidyl-D-myo-inositol 4,5-bisphosphate + Orthophosphate (R04513, EC 3.1.3.67). Catalysed by phosphatidylinositol-3,4,5-trisphosphate 3-phosphatase and dual-specificity protein phosphatase PTEN: PEN2, PTEN1, LOC105177590.
- D-Galactosyl-N-acetyl-D-galactosaminyl-(N-acetylneuraminyl)-D-galactosyl-D-glucosylceramide <=> N-Acetyl-D-galactosaminyl-(N-acetylneuraminyl)-D-galactosyl-D-glucosylceramide. D-Galactosyl-N-acetyl-D-galactosaminyl-(N-acetylneuraminyl)-D-galactosyl-D-glucosylceramide + H2O <=> N-Acetyl-D-galactosaminyl-(N-acetylneuraminyl)-D-galactosyl-D-glucosylceramide + D-Galactose (R04633, EC 3.2.1.23). Catalysed by beta-galactosidase: BGAL17.
- N-Acetyl-D-galactosaminyl-(N-acetylneuraminyl)-D-galactosyl-D-glucosylceramide <=> GM3. N-Acetyl-D-galactosaminyl-(N-acetylneuraminyl)-D-galactosyl-D-glucosylceramide + H2O <=> GM3 + N-Acetyl-D-galactosamine (R04586, EC 3.2.1.52). Catalysed by hexosaminidase: HEXO1, HEXO3, HEXO2.
- 5-Hydroxyindoleacetaldehyde <=> 5-Hydroxyindoleacetate. 5-Hydroxyindoleacetaldehyde + NAD+ + H2O <=> 5-Hydroxyindoleacetate + H+ + NADH (R04903, EC 1.2.1.3). Catalysed by aldehyde dehydrogenase (NAD+): 105155310, 105156602, 105157191, ALDH3H1, 105163575, ALDH2B7, ALDH3F1; aldehyde dehydrogenase family 7 member A1: ALDH7B4.
- 5-Hydroxykynurenamine <=> 5-Hydroxykynurenine. 5-Hydroxykynurenamine + CO2 <=> 5-Hydroxykynurenine (R04909, EC 4.1.1.28). Catalysed by aromatic-L-amino-acid/L-tryptophan decarboxylase: AAS, 105167277, 105175765.
- L-Selenocysteine <=> L-Selenocystathionine. O-Phosphorylhomoserine + L-Selenocysteine <=> L-Selenocystathionine + Orthophosphate (R04944, EC 2.5.1.48). Catalysed by cystathionine gamma-synthase: 105167647, 105177271.
- L-Selenocystathionine <=> Selenohomocysteine. L-Selenocystathionine + H2O <=> Selenohomocysteine + Ammonia + Pyruvate (R04941, EC 4.4.1.13). Catalysed by cysteine-S-conjugate beta-lyase: CBL.
- Selenohomocysteine <=> L-Selenomethionine. Selenohomocysteine + 5-Methyltetrahydropteroyltri-L-glutamate <=> L-Selenomethionine + Tetrahydropteroyltri-L-glutamate (R09365, EC 2.1.1.14). Catalysed by 5-methyltetrahydropteroyltriglutamate--homocysteine methyltransferase: 105161674, MS3, 105173934.
- L-Selenomethionine <=> Methaneselenol. L-Selenomethionine + H2O <=> Methaneselenol + Ammonia + 2-Oxobutanoate (R04770, EC 4.4.1.11). Catalysed by methionine-gamma-lyase: MGL, 105179940.
- L-Selenomethionine <=> Se-Methylselenomethionine. S-Adenosyl-L-methionine + L-Selenomethionine <=> S-Adenosyl-L-homocysteine + Se-Methylselenomethionine (R04772, EC 2.1.1.12). Catalysed by methionine S-methyltransferase: MMT (105169043), 105172497.
- L-Selenomethionine <=> Selenomethionyl-tRNA(Met). ATP + L-Selenomethionine + tRNA(Met) <=> AMP + Diphosphate + Selenomethionyl-tRNA(Met) (R04773, EC 6.1.1.10). Catalysed by methionyl-tRNA synthetase: OVA1 (105164017), 105179608.
- L-Selenocysteine <=> L-Selenocystathionine. O-Succinyl-L-homoserine + L-Selenocysteine <=> L-Selenocystathionine + Succinate (R04946, EC 2.5.1.48). Catalysed by cystathionine gamma-synthase: 105167647, 105177271.
- GA1 <=> GA2. GA1 + H2O <=> GA2 + D-Galactose (R05112, EC 3.2.1.23). Catalysed by beta-galactosidase: BGAL17.
- GA2 <=> Lactosylceramide. GA2 + H2O <=> Lactosylceramide + N-Acetyl-D-galactosamine (R03492, EC 3.2.1.52). Catalysed by hexosaminidase: HEXO1, HEXO3, HEXO2.
- Guanosine 3'-phosphate <=> Guanosine. Guanosine 3'-phosphate + H2O <=> Guanosine + Orthophosphate (R02148, EC 3.1.3.6). Catalysed by 5'/3'-nucleotidase: 105157763, 105163426, 105171345.
- trans-3-Chloroacrylic acid <=> trans-3-Chloroallyl aldehyde. trans-3-Chloroallyl aldehyde + H2O <=> trans-3-Chloroacrylic acid + 2 H+ (R05237, EC 1.2.1.3). Catalysed by aldehyde dehydrogenase (NAD+): 105155310, 105156602, 105157191, ALDH3H1, 105163575, ALDH2B7, ALDH3F1.
- trans-3-Chloroallyl aldehyde <=> trans-3-Chloro-2-propene-1-ol. trans-3-Chloro-2-propene-1-ol + NAD+ <=> trans-3-Chloroallyl aldehyde + NADH + H+ (R05233, EC 1.1.1.1). Catalysed by alcohol dehydrogenase: LOC105156063, LOC105157374, LOC105164416; S-(hydroxymethyl)glutathione dehydrogenase / alcohol dehydrogenase: 105160197, 105163593, 105164765, 105164860, HOT5, 105178015.
- cis-3-Chloroacrylic acid <=> cis-3-Chloroallyl aldehyde. cis-3-Chloroallyl aldehyde + H2O <=> cis-3-Chloroacrylic acid + 2 H+ (R05238, EC 1.2.1.3). Catalysed by aldehyde dehydrogenase (NAD+): 105155310, 105156602, 105157191, ALDH3H1, 105163575, ALDH2B7, ALDH3F1.
- cis-3-Chloroallyl aldehyde <=> cis-3-Chloro-2-propene-1-ol. cis-3-Chloro-2-propene-1-ol + NAD+ <=> cis-3-Chloroallyl aldehyde + NADH + H+ (R05234, EC 1.1.1.1). Catalysed by alcohol dehydrogenase: LOC105156063, LOC105157374, LOC105164416; S-(hydroxymethyl)glutathione dehydrogenase / alcohol dehydrogenase: 105160197, 105163593, 105164765, 105164860, HOT5, 105178015.
- Chloroacetic acid <=> Chloroacetaldehyde. Chloroacetaldehyde + NAD+ + H2O <=> Chloroacetic acid + NADH + H+ (R05286, EC 1.2.1.3). Catalysed by aldehyde dehydrogenase (NAD+): 105155310, 105156602, 105157191, ALDH3H1, 105163575, ALDH2B7, ALDH3F1.
- 1-Phosphatidyl-1D-myo-inositol 3,5-bisphosphate <=> 1-Phosphatidyl-1D-myo-inositol 3-phosphate. ATP + 1-Phosphatidyl-1D-myo-inositol 3-phosphate <=> ADP + 1-Phosphatidyl-1D-myo-inositol 3,5-bisphosphate (R05802, EC 2.7.1.150). Catalysed by 1-phosphatidylinositol-3-phosphate 5-kinase: 105156256, 105157878, 105159518, 105160125, 105162882, FAB1A (105173728), FAB1D (105176346).
- L-Allothreonine <=> Glycine. L-Allothreonine <=> Glycine + Acetaldehyde (R06171, EC 4.1.2.48). Catalysed by threonine aldolase: 105179667.
- Kaempferol <=> Quercetin. Kaempferol + [Reduced NADPH---hemoprotein reductase] + Oxygen <=> Quercetin + [Oxidized NADPH---hemoprotein reductase] + H2O (R06538, EC 1.14.14.82). Catalysed by flavonoid 3'-monooxygenase: TT7.
- Cyanidin <=> Leucocyanidin. Cyanidin + Succinate + CO2 + 2 H2O <=> Leucocyanidin + 2-Oxoglutarate + Oxygen + H+ (R05036, EC 1.14.20.4). Catalysed by anthocyanidin synthase: 105156784.
- Leucocyanidin <=> Taxifolin. Leucocyanidin + NADP+ <=> Taxifolin + NADPH + H+ (R03636, EC 1.1.1.219). Catalysed by bifunctional dihydroflavonol 4-reductase/flavanone 4-reductase: LOC105165774.
- Leucocyanidin <=> Taxifolin. Leucocyanidin + 2-Oxoglutarate + Oxygen <=> Taxifolin + Succinate + CO2 + H2O (R05723, EC 1.14.20.4). Catalysed by anthocyanidin synthase: 105156784.
- 1-(1-Alkenyl)-sn-glycero-3-phosphoethanolamine <=> O-1-Alk-1-enyl-2-acyl-sn-glycero-3-phosphoethanolamine. O-1-Alk-1-enyl-2-acyl-sn-glycero-3-phosphoethanolamine + H2O <=> 1-(1-Alkenyl)-sn-glycero-3-phosphoethanolamine + Carboxylate (R07379, EC 3.1.1.4). Catalysed by secretory phospholipase A2: PLA2-ALPHA; TAG lipase / steryl ester hydrolase / phospholipase A2 / LPA acyltransferase: 105159874, 105162570.
- Teasterone <=> Cathasterone. Cathasterone + Oxygen + Reduced acceptor <=> Teasterone + H2O + Acceptor (R07431, EC 1.14.-.-). Catalysed by 3-epi-6-deoxocathasterone 23-monooxygenase: ROT3; 3-epi-6-deoxocathasterone 23-monooxygenase: CYP90D1.
- Cathasterone <=> 6-Oxocampestanol. 6-Oxocampestanol + Oxygen + NADPH <=> Cathasterone + NADP+ + H2O (R07430, EC 1.14.13.-). Catalysed by steroid 22S-hydroxylase: DWF4.
- Campestanol <=> 6-Deoxocathasterone. Campestanol + Oxygen + [Reduced NADPH---hemoprotein reductase] <=> 6-Deoxocathasterone + [Oxidized NADPH---hemoprotein reductase] + H2O (R07454, EC 1.14.14.178). Catalysed by steroid 22S-hydroxylase: DWF4; steroid 22S-hydroxylase: 105176862, CYP724A1.

The pathway described above: Metabolic pathways - Sesamum indicum (sesame)
KEGG pathway sind01100
